# Purine metabolism - Caldicellulosiruptor acetigenus I77R1B
KEGG pathway cki00230
Organism: Caldicellulosiruptor acetigenus I77R1B (Prokaryotes > Bacteria > other Bacillota > Caldicellulosiruptor)
Derived from the reference map by orthology, which does not show that the pathway is active here.
Class: Metabolism > Nucleotide metabolism

De novo purine biosynthesis, PRPP + glutamine => IMP (module M00048, complete in this genome):
(1) 5-Phospho-alpha-D-ribose 1-diphosphate + L-Glutamine => 5-Phosphoribosylamine. 5-Phosphoribosylamine + Diphosphate + L-Glutamate <=> L-Glutamine + 5-Phospho-alpha-D-ribose 1-diphosphate + H2O (R01072, EC 2.4.2.14). Catalysed by amidophosphoribosyltransferase: Calkr_1433.
(2) 5-Phosphoribosylamine => 5'-Phosphoribosylglycinamide. ATP + 5-Phosphoribosylamine + Glycine <=> ADP + Orthophosphate + 5'-Phosphoribosylglycinamide (R04144, EC 6.3.4.13). Catalysed by phosphoribosylamine---glycine ligase: Calkr_1429.
(3) 5'-Phosphoribosylglycinamide => 5'-Phosphoribosyl-N-formylglycinamide. 10-Formyltetrahydrofolate + 5'-Phosphoribosylglycinamide <=> Tetrahydrofolate + 5'-Phosphoribosyl-N-formylglycinamide (R04325, EC 2.1.2.2). Catalysed by phosphoribosylglycinamide formyltransferase 1: Calkr_1431.
(4) 5'-Phosphoribosyl-N-formylglycinamide => 2-(Formamido)-N1-(5'-phosphoribosyl)acetamidine. ATP + 5'-Phosphoribosyl-N-formylglycinamide + L-Glutamine + H2O <=> ADP + Orthophosphate + 2-(Formamido)-N1-(5'-phosphoribosyl)acetamidine + L-Glutamate (R04463, EC 6.3.5.3). Catalysed by phosphoribosylformylglycinamidine synthase subunit PurS: Calkr_1436; phosphoribosylformylglycinamidine synthase subunit PurQ / glutaminase: Calkr_1435; phosphoribosylformylglycinamidine synthase subunit PurL: Calkr_1434.
(5) 2-(Formamido)-N1-(5'-phosphoribosyl)acetamidine => Aminoimidazole ribotide. ATP + 2-(Formamido)-N1-(5'-phosphoribosyl)acetamidine <=> ADP + Orthophosphate + Aminoimidazole ribotide (R04208, EC 6.3.3.1). Catalysed by phosphoribosylformylglycinamidine cyclo-ligase: Calkr_1432.
(6) Aminoimidazole ribotide => 5-Carboxyamino-1-(5-phospho-D-ribosyl)imidazole. ATP + Aminoimidazole ribotide + HCO3- <=> ADP + Orthophosphate + 5-Carboxyamino-1-(5-phospho-D-ribosyl)imidazole (R07404, EC 6.3.4.18). Catalysed by 5-(carboxyamino)imidazole ribonucleotide synthase: Calkr_1160.
(7) 5-Carboxyamino-1-(5-phospho-D-ribosyl)imidazole <=> 1-(5-Phospho-D-ribosyl)-5-amino-4-imidazolecarboxylate (R07405, EC 5.4.99.18). Catalysed by 5-(carboxyamino)imidazole ribonucleotide mutase: Calkr_1161.
(8) 1-(5-Phospho-D-ribosyl)-5-amino-4-imidazolecarboxylate <=> 1-(5'-Phosphoribosyl)-5-amino-4-(N-succinocarboxamide)-imidazole. ATP + 1-(5-Phospho-D-ribosyl)-5-amino-4-imidazolecarboxylate + L-Aspartate <=> ADP + Orthophosphate + 1-(5'-Phosphoribosyl)-5-amino-4-(N-succinocarboxamide)-imidazole (R04591, EC 6.3.2.6). Catalysed by phosphoribosylaminoimidazole-succinocarboxamide synthase: Calkr_1437.
(9) 1-(5'-Phosphoribosyl)-5-amino-4-(N-succinocarboxamide)-imidazole <=> 1-(5'-Phosphoribosyl)-5-amino-4-imidazolecarboxamide. 1-(5'-Phosphoribosyl)-5-amino-4-(N-succinocarboxamide)-imidazole <=> Fumarate + 1-(5'-Phosphoribosyl)-5-amino-4-imidazolecarboxamide (R04559, EC 4.3.2.2). Catalysed by adenylosuccinate lyase: Calkr_1110.
(10) 1-(5'-Phosphoribosyl)-5-amino-4-imidazolecarboxamide => 1-(5'-Phosphoribosyl)-5-formamido-4-imidazolecarboxamide. 10-Formyltetrahydrofolate + 1-(5'-Phosphoribosyl)-5-amino-4-imidazolecarboxamide <=> Tetrahydrofolate + 1-(5'-Phosphoribosyl)-5-formamido-4-imidazolecarboxamide (R04560, EC 2.1.2.3). Catalysed by phosphoribosylaminoimidazolecarboxamide formyltransferase / IMP cyclohydrolase: Calkr_1430.
(11) 1-(5'-Phosphoribosyl)-5-formamido-4-imidazolecarboxamide <=> IMP. IMP + H2O <=> 1-(5'-Phosphoribosyl)-5-formamido-4-imidazolecarboxamide (R01127, EC 3.5.4.10). Catalysed by phosphoribosylaminoimidazolecarboxamide formyltransferase / IMP cyclohydrolase: Calkr_1430.

Guanine ribonucleotide biosynthesis, IMP => GDP,GTP (module M00050, partly present):
(1) IMP => Xanthosine 5'-phosphate. IMP + NAD+ + H2O <=> Xanthosine 5'-phosphate + NADH + H+ (R01130, EC 1.1.1.205). Catalysed by IMP dehydrogenase: Calkr_1651.
(2) Xanthosine 5'-phosphate => GMP. ATP + Xanthosine 5'-phosphate + Ammonia <=> AMP + Diphosphate + GMP (R01230, EC 6.3.5.2). Catalysed by GMP synthase (glutamine-hydrolysing): Calkr_1417. Alternatively: ATP + Xanthosine 5'-phosphate + L-Glutamine + H2O <=> AMP + Diphosphate + GMP + L-Glutamate (R01231, EC 6.3.5.2). Catalysed by GMP synthase (glutamine-hydrolysing): Calkr_1417.
(3) GMP <=> GDP. ATP + GMP <=> ADP + GDP (R00332, EC 2.7.4.8). Catalysed by guanylate kinase: Calkr_1024.
(4) GDP <=> GTP. Reaction R00330. No gene is listed for this step.

Adenine ribonucleotide biosynthesis, IMP => ADP,ATP (module M00049, partly present):
(1) IMP => N6-(1,2-Dicarboxyethyl)-AMP. GTP + IMP + L-Aspartate <=> GDP + Orthophosphate + N6-(1,2-Dicarboxyethyl)-AMP (R01135, EC 6.3.4.4). Catalysed by adenylosuccinate synthase: Calkr_2479.
(2) N6-(1,2-Dicarboxyethyl)-AMP => AMP. N6-(1,2-Dicarboxyethyl)-AMP <=> Fumarate + AMP (R01083, EC 4.3.2.2). Catalysed by adenylosuccinate lyase: Calkr_1110.
(3) AMP <=> ADP. ATP + AMP <=> 2 ADP (R00127, EC 2.7.4.3). Catalysed by adenylate kinase: Calkr_1740.
(4) ADP <=> ATP. Reaction R00331. No gene is listed for this step.

Further reactions:
* Adenosine => Inosine. Adenosine + H2O <=> Inosine + Ammonia (R01560, EC 3.5.4.4). Catalysed by purine-nucleoside/S-methyl-5'-thioadenosine phosphorylase / adenosine deaminase: Calkr_1473.
* Inosine <=> Hypoxanthine. Inosine + Orthophosphate <=> Hypoxanthine + alpha-D-Ribose 1-phosphate (R01863, EC 2.4.2.1). Catalysed by purine-nucleoside phosphorylase: Calkr_0900; purine-nucleoside/S-methyl-5'-thioadenosine phosphorylase / adenosine deaminase: Calkr_1473.
* Guanosine <=> Guanine. Guanosine + Orthophosphate <=> Guanine + alpha-D-Ribose 1-phosphate (R02147, EC 2.4.2.1). Catalysed by purine-nucleoside phosphorylase: Calkr_0900; purine-nucleoside/S-methyl-5'-thioadenosine phosphorylase / adenosine deaminase: Calkr_1473.
* D-Ribose 5-phosphate => 5-Phospho-alpha-D-ribose 1-diphosphate. ATP + D-Ribose 5-phosphate <=> AMP + 5-Phospho-alpha-D-ribose 1-diphosphate (R01049, EC 2.7.6.1). Catalysed by ribose-phosphate pyrophosphokinase: Calkr_0594.
* 1-(5'-Phosphoribosyl)-5-amino-4-imidazolecarboxamide <=> 5-Amino-4-imidazolecarboxyamide. 1-(5'-Phosphoribosyl)-5-amino-4-imidazolecarboxamide + Diphosphate <=> 5-Amino-4-imidazolecarboxyamide + 5-Phospho-alpha-D-ribose 1-diphosphate (R04378, EC 2.4.2.7). Catalysed by adenine phosphoribosyltransferase: Calkr_0751.
* Hypoxanthine => IMP. IMP + Diphosphate <=> Hypoxanthine + 5-Phospho-alpha-D-ribose 1-diphosphate (R01132, EC 2.4.2.8). Catalysed by hypoxanthine phosphoribosyltransferase: Calkr_0599.
* Adenine <=> Deoxyadenosine. Deoxyadenosine + Orthophosphate <=> Adenine + 2-Deoxy-D-ribose 1-phosphate (R02557, EC 2.4.2.1). Catalysed by purine-nucleoside phosphorylase: Calkr_0900.
* dAMP <=> dADP. ATP + dAMP <=> ADP + dADP (R01547, EC 2.7.4.3). Catalysed by adenylate kinase: Calkr_1740.
* Deoxyinosine <=> Hypoxanthine. Deoxyinosine + Orthophosphate <=> Hypoxanthine + 2-Deoxy-D-ribose 1-phosphate (R02748, EC 2.4.2.1). Catalysed by purine-nucleoside phosphorylase: Calkr_0900.
* AMP <=> Adenine. AMP + Diphosphate <=> Adenine + 5-Phospho-alpha-D-ribose 1-diphosphate (R00190, EC 2.4.2.7). Catalysed by adenine phosphoribosyltransferase: Calkr_0751.
* Adenosine <=> Adenine. Adenosine + Orthophosphate <=> Adenine + alpha-D-Ribose 1-phosphate (R01561, EC 2.4.2.1). Catalysed by purine-nucleoside phosphorylase: Calkr_0900; purine-nucleoside/S-methyl-5'-thioadenosine phosphorylase / adenosine deaminase: Calkr_1473.
* Xanthine => Xanthosine 5'-phosphate. Xanthosine 5'-phosphate + Diphosphate <=> Xanthine + 5-Phospho-alpha-D-ribose 1-diphosphate (R02142, EC 2.4.2.8). Catalysed by hypoxanthine phosphoribosyltransferase: Calkr_0599.
* Xanthosine <=> Xanthine. Xanthosine + Orthophosphate <=> Xanthine + alpha-D-Ribose 1-phosphate (R02297, EC 2.4.2.1). Catalysed by purine-nucleoside phosphorylase: Calkr_0900.
* ATP => AMP. ATP + H2O <=> AMP + Diphosphate (R00087, EC 3.6.1.9). Catalysed by nucleoside triphosphate diphosphatase: Calkr_0605.
* ATP => 3',5'-Cyclic AMP. ATP <=> 3',5'-Cyclic AMP + Diphosphate (R00089, EC 4.6.1.1). Catalysed by adenylate cyclase: Calkr_0828.
* ATP => dATP. ATP + Formate <=> dATP + CO2 + H2O (R11634, EC 1.1.98.6). Catalysed by ribonucleoside-triphosphate reductase (formate): Calkr_0555.
* Guanine => GMP. GMP + Diphosphate <=> Guanine + 5-Phospho-alpha-D-ribose 1-diphosphate (R01229, EC 2.4.2.8). Catalysed by hypoxanthine phosphoribosyltransferase: Calkr_0599.
* dGTP => dGMP. dGTP + H2O <=> dGMP + Diphosphate (R01855, EC 3.6.1.-). Catalysed by XTP/dITP diphosphohydrolase: Calkr_1873.
* dGMP <=> dGDP. ATP + dGMP <=> ADP + dGDP (R02090, EC 2.7.4.8). Catalysed by guanylate kinase: Calkr_1024.
* N6-Succino-2-amino-2'-deoxyadenylate => dZMP. N6-Succino-2-amino-2'-deoxyadenylate <=> dZMP + Fumarate (R12851, EC 4.3.2.2). Catalysed by adenylosuccinate lyase: Calkr_1110.
* dZMP => dZDP. dZMP + ATP <=> dZDP + ADP (R12852, EC 2.7.4.8). Catalysed by guanylate kinase: Calkr_1024.
* Deoxyguanosine <=> Guanine. Deoxyguanosine + Orthophosphate <=> Guanine + 2-Deoxy-D-ribose 1-phosphate (R01969, EC 2.4.2.1). Catalysed by purine-nucleoside phosphorylase: Calkr_0900.
* dGTP => Deoxyguanosine. dGTP + H2O <=> Deoxyguanosine + Triphosphate (R01856, EC 3.1.5.1). Catalysed by dGTPase: Calkr_0769.
* GTP => GMP. GTP + H2O <=> GMP + Diphosphate (R00426, EC 3.6.1.9). Catalysed by nucleoside triphosphate diphosphatase: Calkr_0605.
* GTP => Guanosine 3'-diphosphate 5'-triphosphate. ATP + GTP <=> AMP + Guanosine 3'-diphosphate 5'-triphosphate (R00429, EC 2.7.6.5). Catalysed by GTP diphosphokinase / guanosine-3',5'-bis(diphosphate) 3'-diphosphatase: Calkr_0752.
* Guanosine 3',5'-bis(diphosphate) <=> GDP. Guanosine 3',5'-bis(diphosphate) + H2O <=> GDP + Diphosphate (R00336, EC 3.1.7.2). Catalysed by GTP diphosphokinase / guanosine-3',5'-bis(diphosphate) 3'-diphosphatase: Calkr_0752.
* GTP => 3',5'-Cyclic GMP. GTP <=> 3',5'-Cyclic GMP + Diphosphate (R00434, EC 4.6.1.1). Catalysed by adenylate cyclase: Calkr_0828.
* GTP => dGTP. GTP + Formate <=> dGTP + CO2 + H2O (R11633, EC 1.1.98.6). Catalysed by ribonucleoside-triphosphate reductase (formate): Calkr_0555.
* ITP => IMP. ITP + H2O <=> IMP + Diphosphate (R00720, EC 3.6.1.66). Catalysed by XTP/dITP diphosphohydrolase: Calkr_1873; nucleoside triphosphate diphosphatase: Calkr_0605.
* ADP-ribose => D-Ribose 5-phosphate. ADP-ribose + H2O <=> AMP + D-Ribose 5-phosphate (R01054, EC 3.6.1.13, 3.6.1.-). Catalysed by ADP-ribose diphosphatase: Calkr_1329.
* alpha-D-Ribose 1-phosphate <=> D-Ribose 5-phosphate (R01057, EC 5.4.2.7). Catalysed by phosphopentomutase: Calkr_0899.
* XTP => Xanthosine 5'-phosphate. XTP + H2O <=> Xanthosine 5'-phosphate + Diphosphate (R02720, EC 3.6.1.66). Catalysed by XTP/dITP diphosphohydrolase: Calkr_1873.
* dITP => 2'-Deoxyinosine 5'-phosphate. dITP + H2O <=> 2'-Deoxyinosine 5'-phosphate + Diphosphate (R03531, EC 3.6.1.66). Catalysed by XTP/dITP diphosphohydrolase: Calkr_1873.
* 2',3'-Cyclic AMP => 3'-AMP. 2',3'-Cyclic AMP + H2O <=> 3'-AMP (R03537, EC 3.1.4.16). Catalysed by 2',3'-cyclic-nucleotide 2'-phosphodiesterase: Calkr_0975.
* 2',3'-Cyclic GMP => Guanosine 3'-phosphate. 2',3'-Cyclic GMP + H2O <=> Guanosine 3'-phosphate (R05135, EC 3.1.4.16). Catalysed by 2',3'-cyclic-nucleotide 2'-phosphodiesterase: Calkr_0975.
* Sulfate => Adenylyl sulfate. ATP + Sulfate <=> Diphosphate + Adenylyl sulfate (R00529, EC 2.7.7.4). Catalysed by sulfate adenylyltransferase subunit 1: Calkr_1177; sulfate adenylyltransferase subunit 2: Calkr_1176.

Modules complete in this genome:
* De novo purine biosynthesis, PRPP + glutamine => IMP (M00048)
* PRPP biosynthesis, ribose-5P => PRPP (M00005)
